# Cardiolipin Biosynthesis CL(i-14:0/i-12:0/i-16:0/a-17:0)[rac] (SMP0555265)

Organism: Bos taurus
Category: Metabolite Pathway / Metabolic
Propagated by homology from SMP0377717

## Summary
Cardiolipin (CL) is an important component of the inner mitochondrial membrane where it constitutes about 20% of the total lipid composition. It is essential for the optimal function of numerous enzymes that are involved in mitochondrial energy metabolism (Wikipedia). Cardiolipin biosynthesis occurs mainly in the mitochondria, but there also exists an alternative synthesis route for CDP-diacylglycerol that takes place in the endoplasmic reticulum. This second route may supplement this pathway. All membrane-localized enzymes are coloured dark green in the image. First, dihydroxyacetone phosphate (or glycerone phosphate) from glycolysis is used by the cytosolic enzyme glycerol-3-phosphate dehydrogenase [NAD(+)] to synthesize sn-glycerol 3-phosphate. Second, the mitochondrial outer membrane enzyme glycerol-3-phosphate acyltransferase esterifies an acyl-group to the sn-1 position of sn-glycerol 3-phosphate to form 1-acyl-sn-glycerol 3-phosphate (lysophosphatidic acid or LPA). Third, the enzyme 1-acyl-sn-glycerol-3-phosphate acyltransferase converts LPA into phosphatidic acid (PA or 1,2-diacyl-sn-glycerol 3-phosphate) by esterifying an acyl-group to the sn-2 position of the glycerol backbone. PA is then transferred to the inner mitochondrial membrane to continue cardiolipin synthesis. Fourth, magnesium-dependent phosphatidate cytidylyltransferase catalyzes the conversion of PA into CDP-diacylglycerol. Fifth, CDP-diacylglycerol--glycerol-3-phosphate 3-phosphatidyltransferase synthesizes phosphatidylglycerophosphate (PGP). Sixth, phosphatidylglycerophosphatase and protein-tyrosine phosphatase dephosphorylates PGP to form phosphatidylglycerol (PG). Last, cardiolipin synthase catalyzes the synthesis of cardiolipin by transferring a phosphatidyl group from a second CDP-diacylglycerol to PG. It requires a divalent metal cation cofactor.

## Reactions among these elements
1. Dihydroxyacetone phosphate + NADH => Glycerol 3-phosphate + NAD; enzyme: Glycerol-3-phosphate dehydrogenase [NAD(+)], cytoplasmic (GPD1)
2. Isotetradecanoyl-CoA + Glycerol 3-phosphate => Coenzyme A + LysoPA(i-14:0/0:0); enzyme: Glycerol-3-phosphate acyltransferase
3. LysoPA(i-14:0/0:0) + Isododecanoyl-CoA => PA(i-14:0/i-12:0) + Coenzyme A; enzyme: 1-Acyl-sn-glycerol-3-phosphate acyltransferase epsilon
4. Cytidine triphosphate + PA(i-14:0/i-12:0) => Pyrophosphate + CDP-DG(i-14:0/i-12:0); enzyme: Phosphatidate cytidylyltransferase 2
5. CDP-DG(i-14:0/i-12:0) + Glycerol 3-phosphate => PGP(i-14:0/i-12:0) + Cytidine monophosphate; enzyme: CDP-diacylglycerol--glycerol-3-phosphate 3-phosphatidyltransferase, mitochondrial

## Proteins
Glycerol-3-phosphate dehydrogenase [NAD(+)], cytoplasmic (GPD1, Q5EA88); Glycerol-3-phosphate dehydrogenase [NAD(+)], cytoplasmic (GPD1, Q2HJE6); Phosphatidate cytidylyltransferase 2 (CDS2, A0JNC1); CDP-diacylglycerol--glycerol-3-phosphate 3-phosphatidyltransferase, mitochondrial (PGS1, Q2KJ28); Glycerol-3-phosphate acyltransferase; 1-Acyl-sn-glycerol-3-phosphate acyltransferase epsilon; Phosphatidylglycerophosphatase and protein-tyrosine phosphatase 1; Cardiolipin synthase

## Genes in the diagram
GPAM, AGPAT4, PTPMT1, CRLS1

## Metabolites
CDP-DG(i-14:0/i-12:0); CDP-DG(i-16:0/a-17:0); Coenzyme A; Cytidine monophosphate; Cytidine triphosphate; Dihydroxyacetone phosphate; Glycerol 3-phosphate; Hydrogen Ion; Isododecanoyl-CoA; Isotetradecanoyl-CoA; LysoPA(i-14:0/0:0); NAD; NADH; PA(i-14:0/i-12:0); PG(16:0/16:0); PGP(i-14:0/i-12:0); Phosphate; Pyrophosphate; Water

## References
PMID 16305752, PMID 16276094, PMID 19393038